Fatty acid biosynthesis in Campylobacter coli 15-537360
Subsystem of 1358410.3 (emmamglass/PATHGENN), a genome-scale metabolic model of Campylobacter coli 15-537360. It holds 39 reactions and 16 genes.
The model file names no subsystems; reactions are grouped by the subsystem or pathway that their identifiers have in BiGG, VMH, KEGG or MetaCyc, so a group may be only a fragment of its pathway.
Identifiers like ccq:N149_1251 are KEGG genes, often of other species, which seem to stand in for this genome's matching genes.

reaction | equation | compartment | EC | gene rule | PMID
rxn38011_c: ACCOACr | ATP + Acetyl-CoA + H2CO3 -> ADP + Phosphate + H+ + Malonyl-CoA | cytosol | 6.4.1.2 | ccq:N149_1251 or ccq:N149_1583 or ccc:G157_02365 or ccc:G157_06445 | -
rxn30156_c: FabD | H+ + Malonyl-CoA + ACP <-> CoA + Malonyl-acyl-carrierprotein- | cytosol | 2.3.1.39, 2.3.1.85, 2.3.1.86 | ccq:N149_1595 | -
rxn38482_c: 3-oxo-hexanoyl-[acyl-carrier protein] synthase | Butyryl-ACP + Malonyl-acyl-carrierprotein- <-> CO2 + 3-Oxohexanoyl-[acp] + ACP | cytosol | 2.3.1.179, 2.3.1.180, 2.3.1.41 | ccc:G157_06450 | -
rxn38484_c: 3-Hydroxyhexanoyl-[Acyl-Carrier Protein] Reductase | D-3-Hydroxyhexanoyl-[acp] + NADP <-> 3-Oxohexanoyl-[acp] + NADPH | cytosol | 1.1.1.100, 2.3.1.85, 2.3.1.86 | ccq:N149_1382 or bpf:BpOF4_13425 or pmx:PERMA_1399 or dwd:DSCW_59070 or ccq:N149_0433 or ccol:BN865_08040c or bmq:BMQ_pBM50052 | -
rxn31276_c: 3-oxoacyl-[acyl-carrier-protein] synthase | Myristoyl-ACP + Malonyl-acyl-carrierprotein- <-> CO2 + 3-oxohexadecanoyl-acp + ACP | cytosol | 2.3.1.179, 2.3.1.180, 2.3.1.41 | ccc:G157_06450 | -
rxn31257_c: (3R)-3-Hydroxypalmitoyl-[acyl-carrier-protein]:NADP+ oxidoreductase | R-3-hydroxypalmitoyl-acyl-carrierprotein- + NADP + 2 H+ <-> 3-oxohexadecanoyl-acp + NADPH | cytosol | 1.1.1.100, 2.3.1.85, 2.3.1.86 | ccq:N149_1382 or bpf:BpOF4_13425 or pmx:PERMA_1399 or dwd:DSCW_59070 or ccq:N149_0433 or ccol:BN865_08040c or bmq:BMQ_pBM50052 | -
rxn38486_c: 3-oxo-decanoyl-[acyl-carrier protein] synthase | Octanoyl-ACP + Malonyl-acyl-carrierprotein- <-> CO2 + 3-oxodecanoyl-acp + ACP | cytosol | 2.3.1.179, 2.3.1.180, 2.3.1.41 | ccc:G157_06450 | -
rxn31255_c: (3R)-3-Hydroxydecanoyl-[acyl-carrier-protein]:NADP+ oxidoreductase | (R)-3-Hydroxydecanoyl-[acyl-carrier protein] + NADP <-> 3-oxodecanoyl-acp + NADPH + H+ | cytosol | 1.1.1.100, 2.3.1.85, 2.3.1.86 | ccq:N149_1382 or bpf:BpOF4_13425 or pmx:PERMA_1399 or dwd:DSCW_59070 or ccq:N149_0433 or ccol:BN865_08040c or bmq:BMQ_pBM50052 | -
rxn38490_c: Beta-Ketoacyl-Acp Synthetase | Dodecanoyl-ACP + Malonyl-acyl-carrierprotein- <-> CO2 + 3-oxotetradecanoyl-acp + ACP | cytosol | 2.3.1.179, 2.3.1.180, 2.3.1.41 | ccc:G157_06450 | -
rxn38492_c: 3-Oxo-Meristoyl-[Acyl-Carrier Protein] Reductase | HMA + NADP <-> 3-oxotetradecanoyl-acp + NADPH | cytosol | 1.1.1.100, 2.3.1.85, 2.3.1.86 | ccq:N149_1382 or bpf:BpOF4_13425 or pmx:PERMA_1399 or dwd:DSCW_59070 or ccq:N149_0433 or ccol:BN865_08040c or bmq:BMQ_pBM50052 | -
rxn38485_c: 3-oxo-octanoyl-[acyl-carrier protein] synthase | Hexanoyl-ACP + H+ + Malonyl-acyl-carrierprotein- <-> CO2 + 3-oxooctanoyl-acp + ACP | cytosol | 2.3.1.179, 2.3.1.180, 2.3.1.41 | ccc:G157_06450 | -
rxn31256_c: (3R)-3-Hydroxyoctanoyl-[acyl-carrier-protein]:NADP+ oxidoreductase | (R)-3-Hydroxyoctanoyl-[acyl-carrier protein] + NADP <-> 3-oxooctanoyl-acp + NADPH + H+ | cytosol | 1.1.1.100, 2.3.1.85, 2.3.1.86 | ccq:N149_1382 or bpf:BpOF4_13425 or pmx:PERMA_1399 or dwd:DSCW_59070 or ccq:N149_0433 or ccol:BN865_08040c or bmq:BMQ_pBM50052 | -
rxn37965_c: Acetoacetyl-[Acyl-Carrier Protein] Synthase | Acetyl-ACP + Malonyl-acyl-carrierprotein- <-> CO2 + Acetoacetyl-ACP + ACP | cytosol | 2.3.1.179, 2.3.1.180, 2.3.1.41 | ccc:G157_06450 | -
rxn31254_c: (3R)-3-Hydroxybutanoyl-[acyl-carrier protein]:NADP+ oxidoreductase | (R)-3-Hydroxybutanoyl-[acyl-carrier protein] + NADP <-> Acetoacetyl-ACP + NADPH | cytosol | 1.1.1.100, 2.3.1.85, 2.3.1.86 | ccq:N149_1382 or bpf:BpOF4_13425 or pmx:PERMA_1399 or dwd:DSCW_59070 or ccq:N149_0433 or ccol:BN865_08040c or bmq:BMQ_pBM50052 | -
rxn38487_c: 3-oxo-dodecanoyl-[acyl-carrier protein] synthase | Decanoyl-ACP + Malonyl-acyl-carrierprotein- <-> CO2 + 3-oxododecanoyl-acp + ACP | cytosol | 2.3.1.179, 2.3.1.180, 2.3.1.41 | ccc:G157_06450 | -
rxn38489_c: 3-Oxo-Dodecanoyl-[Acyl-Carrier Protein] Reductase | D-3-Hydroxydodecanoyl-[acp] + NADP <-> 3-oxododecanoyl-acp + NADPH | cytosol | 1.1.1.100, 2.3.1.85, 2.3.1.86 | ccq:N149_1382 or bpf:BpOF4_13425 or pmx:PERMA_1399 or dwd:DSCW_59070 or ccq:N149_0433 or ccol:BN865_08040c or bmq:BMQ_pBM50052 | -
rxn30096_c: 3-Oxoacyl-[Acyl-Carrier-Protein] Synthase Homolog | hexadecanoyl-acp + H+ + Malonyl-acyl-carrierprotein- <-> 3-Oxostearoyl-[acp] + CO2 + ACP | cytosol | 2.3.1.-, 2.3.1.179, 2.3.1.41 | ccc:G157_06450 | -
rxn31323_c: Fatty-Acid Synthase | (R)-3-Hydroxyoctanoyl-[acyl-carrier protein] <-> (2E)-Octenoyl-[acp] + H2O | cytosol | 2.3.1.85, 2.3.1.86, 4.2.1.58 | ccc:G157_07380 | -
rxn34718_c: Enoyl-[Acyl-Carrier-Protein] Reductase (Nadph) (N-C8:0) | NADPH + H+ + (2E)-Octenoyl-[acp] <-> NADP + Octanoyl-ACP | cytosol | 1.3.1.10, 1.3.1.39, 2.3.1.85 | ccq:N149_1361 | -
rxn25746_c: Trans Oct-2-Enoyl-[Acp] Reductase | NAD + Octanoyl-ACP <-> NADH + H+ + (2E)-Octenoyl-[acp] | cytosol | 1.3.1.9, 2.3.1.86 | ccq:N149_1361 | -
rxn31322_c: Fatty-Acid Synthase | D-3-Hydroxyhexanoyl-[acp] <-> (2E)-Hexenoyl-[acp] + H2O | cytosol | 2.3.1.85, 2.3.1.86, 4.2.1.58 | ccc:G157_07380 | -
rxn34717_c: Enoyl-[Acyl-Carrier-Protein] Reductase (Nadph) (N-C6:0) | NADPH + H+ + (2E)-Hexenoyl-[acp] <-> NADP + Hexanoyl-ACP | cytosol | 1.3.1.10, 1.3.1.39, 2.3.1.85 | ccq:N149_1361 | -
rxn25745_c: Trans Hex-2-Enoyl-[Acp]-Reductase | NAD + Hexanoyl-ACP <-> NADH + H+ + (2E)-Hexenoyl-[acp] | cytosol | 1.3.1.9, 2.3.1.86 | ccq:N149_1361 | -
rxn31324_c: Fatty-Acid Synthase | (R)-3-Hydroxydecanoyl-[acyl-carrier protein] <-> (2E)-Decenoyl-[acp] + H2O + H+ | cytosol | 2.3.1.85, 2.3.1.86, 4.2.1.58 | ccc:G157_07380 | -
rxn31272_c: 2enoyl-acp reductase (c10:0) | NAD + Decanoyl-ACP <-> NADH + 2 H+ + (2E)-Decenoyl-[acp] | cytosol | 1.3.1.9, 2.3.1.86 | ccq:N149_1361 | -
rxn34709_c: Enoyl-[Acyl-Carrier-Protein] Reductase (Nadph) (N-C10:0) | NADPH + 2 H+ + (2E)-Decenoyl-[acp] <-> NADP + Decanoyl-ACP | cytosol | 1.3.1.10, 2.3.1.85 | ccq:N149_1361 | -
rxn31321_c: Crotonoyl-[Acyl-Carrier-Protein] Hydratase | (R)-3-Hydroxybutanoyl-[acyl-carrier protein] <-> But-2-enoyl-[acyl-carrier protein] + H2O | cytosol | 4.2.1.58 | ccc:G157_07380 | -
rxn31253_c: 2enoyl-acp reductase (c4:0) | NAD + Butyryl-ACP <-> NADH + 2 H+ + But-2-enoyl-[acyl-carrier protein] | cytosol | 1.3.1.9, 2.3.1.86 | ccq:N149_1361 | -
rxn34716_c: Enoyl-[Acyl-Carrier-Protein] Reductase (Nadph) (N-C4:0) | NADPH + 2 H+ + But-2-enoyl-[acyl-carrier protein] <-> NADP + Butyryl-ACP | cytosol | 1.3.1.10 | ccq:N149_1361 | -
rxn31325_c: Fatty-Acid Synthase | D-3-Hydroxydodecanoyl-[acp] <-> (2E)-Dodecenoyl-[acp] + H2O | cytosol | 2.3.1.85, 2.3.1.86, 4.2.1.58 | ccc:G157_07380 | -
rxn25749_c: Trans Dodec-2-Enoyl-[Acp] Reductase | NAD + Dodecanoyl-ACP <-> NADH + 2 H+ + (2E)-Dodecenoyl-[acp] | cytosol | 1.3.1.9, 2.3.1.86 | ccq:N149_1361 | -
rxn34710_c: Enoyl-[Acyl-Carrier-Protein] Reductase (Nadph) (N-C12:0) | NADPH + 2 H+ + (2E)-Dodecenoyl-[acp] <-> NADP + Dodecanoyl-ACP | cytosol | 1.3.1.10, 1.3.1.39, 2.3.1.85 | ccq:N149_1361 | -
rxn31326_c: Fatty-Acid Synthase | HMA <-> (2E)-Tetradecenoyl-[acp] + H2O | cytosol | 2.3.1.85, 2.3.1.86, 4.2.1.59 | ccc:G157_07380 | -
rxn31275_c: C-acyltransferase(decarboxylating, oxoacyl- and enoyl-reducing) | NAD + Myristoyl-ACP <-> NADH + 2 H+ + (2E)-Tetradecenoyl-[acp] | cytosol | 1.3.1.9, 2.3.1.86 | ccq:N149_1361 | -
rxn30116_c: C-acyltransferase(decarboxylating, oxoacyl- and enoyl-reducing and | NADP + Myristoyl-ACP <-> NADPH + 2 H+ + (2E)-Tetradecenoyl-[acp] | cytosol | 1.3.1.10, 2.3.1.85 | ccq:N149_1361 | -
rxn31327_c: Fatty-Acid Synthase | 2 H+ + R-3-hydroxypalmitoyl-acyl-carrierprotein- <-> (2E)-Hexadecenoyl-[acp] + H2O | cytosol | 2.3.1.85, 2.3.1.86, 4.2.1.61 | ccc:G157_07380 | -
rxn31887_c: Hexadecanoyl-[Acyl-Carrier Protein:Malonyl-Coa | NADPH + H+ + (2E)-Hexadecenoyl-[acp] <-> NADP + hexadecanoyl-acp | cytosol | 1.3.1.10, 2.3.1.85 | ccq:N149_1361 | -
rxn31277_c: 2enoyl-acp reductase (c16:0) | NAD + hexadecanoyl-acp <-> NADH + H+ + (2E)-Hexadecenoyl-[acp] | cytosol | 1.3.1.9, 2.3.1.86 | ccq:N149_1361 | -
rxn37337_c: Acyl-Coenzyme A Ligase | Palmitate + ATP + CoA -> Palmitoyl-CoA + PPi + AMP + H+ | cytosol | 6.2.1.3 | clx:CLAN_0304 | -